iRS1563 (opencobra/m_model_collection): Valine, leucine and isoleucine degradation
Organism: Zea mays
27 reactions and 40 genes.
The model file names no subsystems; reactions are grouped by the subsystem or pathway that their identifiers have in BiGG, VMH, KEGG or MetaCyc, so a group may be only a fragment of its pathway.

- (R)-Methylmalonyl-CoA ⇌ Succinyl-CoA in the cytoplasm. (R)-Methylmalonyl-CoA CoA-carbonylmutase, encoded by LOC100273486 [GRMZM2G344476].
- 4-Methyl-2-oxopentanoate + L-Glutamate → L-Leucine + 2-Oxoglutarate in the cytoplasm. L-Leucine:2-oxoglutarate aminotransferase, encoded by GRMZM2G012966.
- (S)-3-Hydroxy-3-methylglutaryl-CoA ⇌ H2O + 3-Methylglutaconyl-CoA in the cytoplasm. (S)-3-Hydroxy-3-methylglutaryl-CoA hydro-lyase (trans-3-methylglutaconyl-CoA-forming), encoded by LOC100280338 [GRMZM2G430680] or LOC103651634 [GRMZM2G021422] or LOC103627780 [GRMZM2G404762] or LOC103627780 [GRMZM2G404762] or LOC100282615 [GRMZM2G051262] or GRMZM2G068378 or LOC100282635 [GRMZM2G068710] or LOC103627780 [GRMZM2G404762] or LOC100280338 [GRMZM2G430680] or LOC103627780 [GRMZM2G404762] or LOC103627780 [GRMZM2G404762] or LOC103627568 [GRMZM2G075265] or LOC100382408 [GRMZM2G130046] or LOC100382408 [GRMZM2G130046] or LOC100192061 [GRMZM2G100652] or LOC100384825 [GRMZM2G056036] or LOC100192477 [GRMZM2G000937] or LOC100193858 [GRMZM2G048762] or LOC100278369 [GRMZM2G023884].
- L-Glutamate + (S)-3-Methyl-2-oxopentanoic acid → 2-Oxoglutarate + L-Isoleucine in the cytoplasm. L-Isoleucine:2-oxoglutarate aminotransferase, encoded by LOC100281175 [GRMZM2G089021].
- Hydrogen-acceptor + 2-Methylbutanoyl-CoA ⇌ 2-Methylbut-2-enoyl-CoA + Hydrogen-donor in the cytoplasm. 2-Methylbutanoyl-CoA:(acceptor) oxidoreductase, encoded by LOC103638216 [GRMZM2G004824] and LOC100274124 [GRMZM2G147268] and LOC100272842 [GRMZM2G147256] and GRMZM2G458161 and LOC103625794 [GRMZM2G701288] and LOC100282861 [GRMZM2G043887].
- 2-Methylpropanoyl-CoA + Hydrogen-acceptor ⇌ Hydrogen-donor + 2-Methylprop-2-enoyl-CoA in the cytoplasm. 2-methylpropanoyl-CoA:(acceptor) 2,3-oxidoreductase, encoded by LOC542549 [GRMZM2G057000].
- Hydrogen-acceptor + (S)-2-Methylbutanoyl-CoA ⇌ 2-Methylbut-2-enoyl-CoA + Hydrogen-donor in the cytoplasm. (S)-2-methylbutanoyl-CoA:acceptor 2,3-oxidoreductase, encoded by LOC100193331 [GRMZM2G103773] or LOC100193331 [GRMZM2G103773].
- 2-Methylbut-2-enoyl-CoA + H2O → (2S,3S)-3-Hydroxy-2-methylbutanoyl-CoA in the cytoplasm. (2S,3S)-3-Hydroxy-2-methylbutanoyl-CoA hydro-liase, encoded by LOC100282748 [GRMZM2G130440].
- (2S,3S)-3-Hydroxy-2-methylbutanoyl-CoA + NAD+ ⇌ NADH + 2-Methylacetoacetyl-CoA + H+ in the cytoplasm. (2S,3S)-3-hydroxy-2-methylbutanoyl-CoA:NAD+ oxidoreductase, encoded by LOC100193331 [GRMZM2G103773] or LOC100193331 [GRMZM2G103773].
- 2-Methylacetoacetyl-CoA + CoA → Propanoyl-CoA + Acetyl-CoA in the cytoplasm. acetyl-CoA:propanoyl-CoA 2-C-acetyltransferase; 2-methylacetoacetyl-CoA thiolase, encoded by LOC103634830 [GRMZM2G139600].
- H2O + 2-Methylprop-2-enoyl-CoA → (S)-3-Hydroxyisobutyryl-CoA in the cytoplasm. (S)-3-Hydroxyisobutyryl-CoA hydro-lyase, encoded by LOC100125649 [GRMZM2G030583].
- H2O + (S)-3-Hydroxyisobutyryl-CoA ⇌ (S)-3-Hydroxyisobutyrate + CoA + H+ in the cytoplasm. (S)-3-Hydroxyisobutyryl-CoA hydrolase, encoded by LOC103650025 [GRMZM2G043109].
- NAD+ + (S)-3-Hydroxyisobutyrate ⇌ (S)-Methylmalonate semialdehyde + H+ + NADH in the cytoplasm. 3-Hydroxy-2-methylpropanoate:NAD+ oxidoreductase, encoded by LOC541913 [GRMZM2G071021] or LOC100382449 [GRMZM2G118800].
- (S)-Methylmalonate semialdehyde + NAD+ + CoA → NADH + Propanoyl-CoA + CO2 in the cytoplasm. (S)-Methylmalonate semialdehyde:NAD+ oxidoreductase (CoA-propanoylating), encoded by LOC542055 [GRMZM2G155974].
- (S)-Methylmalonate semialdehyde + NAD+ + H2O → NADH + Methylmalonate + 2 H+ in the cytoplasm. (S)-Methylmalonate semialdehyde:NAD+ oxidoreductase, encoded by LOC100216767 [GRMZM2G306732].
- (S)-Methylmalonate semialdehyde + H2O + H+ + Oxygen → 2 H2O2 + Methylmalonate in the cytoplasm. (S)-Methylmalonate semialdehyde:oxygen oxidoreductase, encoded by LOC541614 [GRMZM2G108225] or LOC541614 [GRMZM2G108225].
- [Dihydrolipoyllysine-residue (2-methylpropanoyl)transferase] + CoA → Enzyme N6-(dihydrolipoyl)lysine + (S)-2-Methylbutanoyl-CoA in the cytoplasm. (S)-2-methylbutanoyl-CoA:enzyme N6-(dihydrolipoyl)lysine S-(2-methylbutanoyl)transferase, no gene assigned.
- 3-Hydroxyisovaleryl-CoA ⇌ 3-Methylcrotonyl-CoA + H2O in the cytoplasm. 3-Hydroxyisopentyl-CoA hydro-lyase, no gene assigned.
- 3-Methylcrotonyl-CoA + HCO3- + ATP → Orthophosphate + 2 H+ + 3-Methylglutaconyl-CoA + ADP in the cytoplasm. 3-Methylcrotonoyl-CoA:carbon-dioxide ligase (ADP-forming), encoded by LOC100274106 [GRMZM2G010406].
- [Dihydrolipoyllysine-residue (2-methylpropanoyl)transferase] + CoA → Enzyme N6-(dihydrolipoyl)lysine + 2-Methylpropanoyl-CoA in the cytoplasm. 2-methylpropanoyl-CoA:enzyme N6-(dihydrolipoyl)lysine S-(2-methylpropanoyl)transferase, encoded by GRMZM2G410515.
- FAD + 3-Methylbutanoyl-CoA → FADH2 + 3-Methylcrotonyl-CoA in the cytoplasm. 3-Methylbutanoyl-CoA:(acceptor) 2,3-oxidoreductase, no gene assigned.
- [Dihydrolipoyllysine-residue (2-methylpropanoyl)transferase] + CoA → Enzyme N6-(dihydrolipoyl)lysine + 3-Methylbutanoyl-CoA in the cytoplasm. 3-methylbutanoyl-CoA:enzyme N6-(dihydrolipoyl)lysine S-(3-methylbutanoyl)transferase, encoded by LOC100383579 [GRMZM2G142863] and LOC100383579 [GRMZM2G142863].
- 3-Methyl-2-oxobutanoic acid + H+ + Thiamin diphosphate → 2-Methyl-1-hydroxypropyl-ThPP + CO2 in the cytoplasm. rxn07430, encoded by GRMZM2G062029 or (GRMZM2G062029 and GRMZM2G062029).
- Enzyme N6-(lipoyl)lysine + 2-Methyl-1-hydroxypropyl-ThPP → [Dihydrolipoyllysine-residue (2-methylpropanoyl)transferase] + Thiamin diphosphate in the cytoplasm. rxn07431, encoded by LOC100273014 [GRMZM2G009091].
- 4-Methyl-2-oxopentanoate + H+ + Thiamin diphosphate → 3-Methyl-1-hydroxybutyl-ThPP + CO2 in the cytoplasm. rxn07432, encoded by LOC100283589 [GRMZM2G042398].
- Enzyme N6-(lipoyl)lysine + 3-Methyl-1-hydroxybutyl-ThPP → [Dihydrolipoyllysine-residue (2-methylpropanoyl)transferase] + Thiamin diphosphate in the cytoplasm. rxn07433, encoded by AC203966.5_FG005 [AC203966_DOT_5_FG005] or AC203966.5_FG005 [AC203966_DOT_5_FG005] or AC203966.5_FG005 [AC203966_DOT_5_FG005].
- (S)-3-Methyl-2-oxopentanoic acid + H+ + Thiamin diphosphate → 2-Methyl-1-hydroxybutyl-ThPP + CO2 in the cytoplasm. rxn07434, encoded by AC203966.5_FG005 [AC203966_DOT_5_FG005] or AC203966.5_FG005 [AC203966_DOT_5_FG005] or AC203966.5_FG005 [AC203966_DOT_5_FG005].

Genes: LOC100273486, LOC103634830, LOC542055, GRMZM2G012966, LOC100280338, LOC103651634, LOC103627780, LOC100282615, GRMZM2G068378, LOC100282635, LOC103627568, LOC100382408, LOC100192061, LOC100384825, LOC100192477, LOC100193858, LOC100278369, LOC100281175, LOC542549, GRMZM2G410515, LOC100193331, LOC103638216, LOC100274124, LOC100272842, GRMZM2G458161, LOC103625794, LOC100282861, LOC100216767, LOC541614, LOC100383579, LOC100274106, LOC100282748, LOC100125649, LOC103650025, LOC541913, LOC100382449, GRMZM2G062029, LOC100273014, LOC100283589, AC203966.5_FG005